Microbial metabolism in diverse environments - Sphingomonas glaciei (part 2 of 2)
KEGG pathway sglc01120
Organism: Sphingomonas glaciei (Prokaryotes > Bacteria > Alphaproteobacteria > Sphingomonas)
Genes are placed on KEGG's reference pathway by orthology. The organism may not use every step.

Further reactions:
  Succinate semialdehyde <=> Succinate. Succinate semialdehyde + NAD+ + H2O <=> Succinate + NADH + H+ (R00713, EC 1.2.1.16). Catalysed by succinate-semialdehyde dehydrogenase / glutarate-semialdehyde dehydrogenase: M1K48_01675, M1K48_12935.
  Succinate semialdehyde <=> Succinate. Succinate semialdehyde + NADP+ + H2O <=> Succinate + NADPH + H+ (R00714, EC 1.2.1.16, 1.2.1.79). Catalysed by succinate-semialdehyde dehydrogenase / glutarate-semialdehyde dehydrogenase: M1K48_01675, M1K48_12935.
  L-Glutamate <=> L-Glutamine. 2 L-Glutamate + NADP+ <=> L-Glutamine + 2-Oxoglutarate + NADPH + H+ (R00114, EC 1.4.1.13). Catalysed by glutamate synthase (NADPH) large chain: gltB; glutamate synthase (NADPH) small chain: M1K48_01480.
  L-Glutamate <=> 2-Oxoglutarate. L-Glutamate + NAD+ + H2O <=> 2-Oxoglutarate + Ammonia + NADH + H+ (R00243, EC 1.4.1.2). Catalysed by glutamate dehydrogenase: M1K48_11060.
  2-Oxoglutarate <=> Succinyl-CoA. 2-Oxoglutarate + CoA + NAD+ <=> Succinyl-CoA + CO2 + NADH + H+ (R08549, EC 1.2.1.105). Catalysed by 2-oxoglutarate dehydrogenase E1 component: M1K48_12905; dihydrolipoyl dehydrogenase: lpdA; 2-oxoglutarate dehydrogenase E2 component (dihydrolipoamide succinyltransferase): M1K48_01780, odhB (M1K48_12910).
  L-Glutamate <=> L-Glutamyl-tRNA(Glu). tRNA(Glu) + L-Glutamate + ATP <=> L-Glutamyl-tRNA(Glu) + Diphosphate + AMP (R05578, EC 6.1.1.17). Catalysed by glutamyl-tRNA synthetase: gltX (M1K48_05350), gltX (M1K48_10245).
  5-Aminolevulinate <=> Porphobilinogen. 2 5-Aminolevulinate <=> Porphobilinogen + 2 H2O (R00036, EC 4.2.1.24). Catalysed by porphobilinogen synthase: hemB (M1K48_00865).
  Porphobilinogen <=> Hydroxymethylbilane. 4 Porphobilinogen + H2O <=> Hydroxymethylbilane + 4 Ammonia (R00084, EC 2.5.1.61). Catalysed by hydroxymethylbilane synthase: hemC (M1K48_09890).
  Isocitrate <=> Glyoxylate. Isocitrate <=> Succinate + Glyoxylate (R00479, EC 4.1.3.1). Catalysed by isocitrate/methylisocitrate lyase: M1K48_10335.
  3-Phospho-D-glycerate <=> 3-Phosphonooxypyruvate. 3-Phospho-D-glycerate + NAD+ <=> 3-Phosphonooxypyruvate + NADH + H+ (R01513, EC 1.1.1.95). Catalysed by D-3-phosphoglycerate dehydrogenase / 2-oxoglutarate reductase: serA (M1K48_12390).
  D-Ribose 5-phosphate <=> 5-Phospho-alpha-D-ribose 1-diphosphate. ATP + D-Ribose 5-phosphate <=> AMP + 5-Phospho-alpha-D-ribose 1-diphosphate (R01049, EC 2.7.6.1). Catalysed by ribose-phosphate pyrophosphokinase: M1K48_10255.
  L-Serine <=> O-Acetyl-L-serine. L-Serine + Acetyl-CoA <=> O-Acetyl-L-serine + CoA (R00586, EC 2.3.1.30). Catalysed by serine O-acetyltransferase: M1K48_13930.
  Hydrogen sulfide + O-Acetyl-L-serine <=> Acetate + L-Cysteine. O-Acetyl-L-serine + Hydrogen sulfide <=> L-Cysteine + Acetate (R00897, EC 2.5.1.47). Catalysed by cysteine synthase: cysK (M1K48_04765).
  L-Serine <=> 5,10-Methylenetetrahydromethanopterin. L-Serine + 5,6,7,8-Tetrahydromethanopterin <=> 5,10-Methylenetetrahydromethanopterin + Glycine + H2O (R09099, EC 2.1.2.1). Catalysed by glycine hydroxymethyltransferase: M1K48_14210.
  2-Phospho-D-glycerate <=> 3-Phospho-D-glycerate (R01518, EC 5.4.2.11). Catalysed by 2,3-bisphosphoglycerate-dependent phosphoglycerate mutase: gpmA (M1K48_09310).
  alpha-D-Glucose 6-phosphate <=> beta-D-Fructose 6-phosphate (R02740, EC 5.3.1.9). Catalysed by glucose-6-phosphate isomerase: pgi.
  Homogentisate <=> 4-Maleylacetoacetate. Homogentisate + Oxygen <=> 4-Maleylacetoacetate (R02519, EC 1.13.11.5). Catalysed by homogentisate 1,2-dioxygenase: hmgA (M1K48_11040).
  4-Maleylacetoacetate <=> 4-Fumarylacetoacetate (R03181, EC 5.2.1.2). Catalysed by maleylacetoacetate isomerase: maiA (M1K48_11625).
  3,4-Dihydroxybenzoate <=> 4-Carboxy-2-hydroxymuconate semialdehyde. 3,4-Dihydroxybenzoate + Oxygen <=> 4-Carboxy-2-hydroxymuconate semialdehyde (R01632, EC 1.13.11.8). Catalysed by protocatechuate 4,5-dioxygenase, alpha chain: ligA (M1K48_07900); protocatechuate 4,5-dioxygenase, beta chain: M1K48_07905.
  4-Hydroxybenzoate <=> 3,4-Dihydroxybenzoate. 4-Hydroxybenzoate + Oxygen + NADPH + H+ <=> 3,4-Dihydroxybenzoate + NADP+ + H2O (R01298, EC 1.14.13.2). Catalysed by p-hydroxybenzoate 3-monooxygenase: pobA (M1K48_07915).
  S-(Hydroxymethyl)glutathione <=> S-Formylglutathione. S-(Hydroxymethyl)glutathione + NAD+ <=> S-Formylglutathione + NADH + H+ (R06983, EC 1.1.1.284). Catalysed by S-(hydroxymethyl)glutathione dehydrogenase / alcohol dehydrogenase: M1K48_08415.
  S-Formylglutathione <=> Formate. S-Formylglutathione + H2O <=> Formate + Glutathione (R00527, EC 3.1.2.12). Catalysed by S-formylglutathione hydrolase: fghA (M1K48_08400).
  L-Aspartate 4-semialdehyde <=> (2S,4S)-4-Hydroxy-2,3,4,5-tetrahydrodipicolinate. L-Aspartate 4-semialdehyde + Pyruvate <=> (2S,4S)-4-Hydroxy-2,3,4,5-tetrahydrodipicolinate + H2O (R10147, EC 4.3.3.7). Catalysed by 4-hydroxy-tetrahydrodipicolinate synthase: dapA (M1K48_04795).
  2-Hydroxy-5-carboxymethylmuconate semialdehyde <=> 5-Carboxymethyl-2-hydroxymuconate. 2-Hydroxy-5-carboxymethylmuconate semialdehyde + NADP+ + H2O <=> 5-Carboxymethyl-2-hydroxymuconate + NADPH + H+ (R04419, EC 1.1.1.312). Catalysed by 2-hydroxy-4-carboxymuconate semialdehyde hemiacetal dehydrogenase: M1K48_07910.
  3-Hydroxypimeloyl-CoA <=> 3-Oxopimeloyl-CoA. 3-Hydroxypimeloyl-CoA + NAD+ <=> 3-Oxopimeloyl-CoA + NADH + H+ (R05305, EC 1.1.1.35). Catalysed by 3-hydroxyacyl-CoA dehydrogenase: M1K48_07495.
  3-Oxopimeloyl-CoA <=> Glutaryl-CoA. 3-Oxopimeloyl-CoA + CoA <=> Glutaryl-CoA + Acetyl-CoA (R05586, EC 2.3.1.16). Catalysed by acetyl-CoA acyltransferase: M1K48_02160, M1K48_05185.
  Ammonia <=> L-Glutamine. ATP + L-Glutamate + Ammonia <=> ADP + Orthophosphate + L-Glutamine (R00253, EC 6.3.1.2). Catalysed by glutamine synthetase: glnA (M1K48_02230).
  Acrylic acid <=> Acrylamide. Acrylic acid + Ammonia <=> Acrylamide + H2O (R05551, EC 3.5.1.4). Catalysed by amidase: M1K48_09555.
  3'-Phosphoadenylyl sulfate <=> Adenylyl sulfate. 3'-Phosphoadenylyl sulfate + H2O <=> Adenylyl sulfate + Orthophosphate (R00508, EC 3.1.3.7). Catalysed by 3'(2'), 5'-bisphosphate nucleotidase: cysQ (M1K48_06130).
  O-Succinyl-L-homoserine + Hydrogen sulfide <=> L-Homocysteine + Succinate (R01288, EC 2.5.1.48). Catalysed by cystathionine gamma-synthase: metB (M1K48_01545).
  Methanethiol <=> Dimethyl sulfide. S-Adenosyl-L-methionine + Methanethiol <=> S-Adenosyl-L-homocysteine + Dimethyl sulfide (R11546, EC 2.1.1.334). Catalysed by methanethiol S-methyltransferase: M1K48_10585.
  Thiosulfate <=> Sulfite. Thiosulfate + Cyanide ion <=> Sulfite + Thiocyanate (R01931, EC 2.8.1.1). Catalysed by thiosulfate/3-mercaptopyruvate sulfurtransferase: sseA (M1K48_07570).
  Parapyruvate <=> Pyruvate. Parapyruvate <=> 2 Pyruvate (R00008, EC 4.1.3.17). Catalysed by 4-hydroxy-4-methyl-2-oxoglutarate aldolase: M1K48_07880.
  D-Glucose 1-phosphate <=> UDP-glucose. UTP + D-Glucose 1-phosphate <=> Diphosphate + UDP-glucose (R00289, EC 2.7.7.9). Catalysed by UTP--glucose-1-phosphate uridylyltransferase: galU (M1K48_11455).
  UDP-glucose <=> UDP-glucuronate. UDP-glucose + H2O + 2 NAD+ <=> UDP-glucuronate + 2 NADH + 2 H+ (R00286, EC 1.1.1.22). Catalysed by UDPglucose 6-dehydrogenase: M1K48_01905.
  4-Carboxy-4-hydroxy-2-oxoadipate <=> Pyruvate + Oxaloacetate. 4-Carboxy-4-hydroxy-2-oxoadipate <=> Oxaloacetate + Pyruvate (R00350, EC 4.1.3.17). Catalysed by 4-hydroxy-4-methyl-2-oxoglutarate aldolase: M1K48_07880.
  O-Phospho-L-serine <=> L-Serine. O-Phospho-L-serine + H2O <=> L-Serine + Orthophosphate (R00582, EC 3.1.3.3). Catalysed by phosphoserine phosphatase: serB (M1K48_04300).
  Ethanol <=> Acetaldehyde. Ethanol + NADP+ <=> Acetaldehyde + NADPH + H+ (R00746, EC 1.1.1.2). Catalysed by alcohol dehydrogenase (NADP+): M1K48_00440, M1K48_05805.
  Ethanol <=> Acetaldehyde. Ethanol + NAD+ <=> Acetaldehyde + NADH + H+ (R00754, EC 1.1.1.1). Catalysed by S-(hydroxymethyl)glutathione dehydrogenase / alcohol dehydrogenase: M1K48_08415.
  D-Fructose 1-phosphate <=> Glycerone phosphate. D-Fructose 1-phosphate <=> Glycerone phosphate + D-Glyceraldehyde (R02568, EC 4.1.2.13). Catalysed by fructose-bisphosphate aldolase, class I: M1K48_05520.
  Pyridoxine <=> Pyridoxal. Pyridoxine + NADP+ <=> Pyridoxal + NADPH + H+ (R01708, EC 1.1.1.65). Catalysed by pyridoxine 4-dehydrogenase: M1K48_04045.
  Pyridoxamine <=> Pyridoxal. Pyridoxamine + H2O + Oxygen <=> Pyridoxal + Ammonia + Hydrogen peroxide (R01710, EC 1.4.3.5). Catalysed by pyridoxamine 5'-phosphate oxidase: pdxH (M1K48_12340).
  Pyridoxine <=> Pyridoxal. Pyridoxine + Oxygen <=> Pyridoxal + Hydrogen peroxide (R01711, EC 1.4.3.5). Catalysed by pyridoxamine 5'-phosphate oxidase: pdxH.
  L-Homoserine <=> O-Phospho-L-homoserine. ATP + L-Homoserine <=> ADP + O-Phospho-L-homoserine (R01771, EC 2.7.1.39). Catalysed by homoserine kinase: M1K48_01530.
  O-Phospho-L-homoserine <=> L-Threonine. O-Phospho-L-homoserine + H2O <=> L-Threonine + Orthophosphate (R01466, EC 4.2.3.1). Catalysed by threonine synthase: thrC (M1K48_01525), M1K48_05715.
  L-Threonine <=> Glycine. L-Threonine <=> Glycine + Acetaldehyde (R00751, EC 4.1.2.48). Catalysed by threonine aldolase: M1K48_11575.
  L-Homoserine <=> O-Succinyl-L-homoserine. Succinyl-CoA + L-Homoserine <=> CoA + O-Succinyl-L-homoserine (R01777, EC 2.3.1.46). Catalysed by homoserine O-acetyltransferase/O-succinyltransferase: M1K48_01550.
  N-Succinyl-LL-2,6-diaminoheptanedioate <=> LL-2,6-Diaminoheptanedioate. N-Succinyl-LL-2,6-diaminoheptanedioate + H2O <=> Succinate + LL-2,6-Diaminoheptanedioate (R02734, EC 3.5.1.18). Catalysed by succinyl-diaminopimelate desuccinylase: dapE (M1K48_05640).
  LL-2,6-Diaminoheptanedioate <=> meso-2,6-Diaminoheptanedioate (R02735, EC 5.1.1.7). Catalysed by diaminopimelate epimerase: dapF (M1K48_02710).
  meso-2,6-Diaminoheptanedioate <=> L-Lysine. meso-2,6-Diaminoheptanedioate <=> L-Lysine + CO2 (R00451, EC 4.1.1.20). Catalysed by diaminopimelate decarboxylase: M1K48_01060, lysA (M1K48_10735).
  Vanillate <=> 3,4-Dihydroxybenzoate. Vanillate + Tetrahydrofolate <=> 3,4-Dihydroxybenzoate + 5-Methyltetrahydrofolate (R10136, EC 2.1.1.341). Catalysed by vanillate/3-O-methylgallate O-demethylase: M1K48_07695.
  D-Allose 6-phosphate <=> D-Allulose 6-phosphate (R09030, EC 5.3.1.6). Catalysed by ribose 5-phosphate isomerase B: rpiB.
  7-Methyl-3-oxo-6-octenoyl-CoA <=> 5-Methylhex-4-enoyl-CoA + Acetyl-CoA. 7-Methyl-3-oxo-6-octenoyl-CoA + CoA <=> 5-Methylhex-4-enoyl-CoA + Acetyl-CoA (R08091, EC 2.3.1.16). Catalysed by acetyl-CoA acyltransferase: M1K48_02160, M1K48_05185.
  (2E)-5-Methylhexa-2,4-dienoyl-CoA <=> 3-Hydroxy-5-methylhex-4-enoyl-CoA. (2E)-5-Methylhexa-2,4-dienoyl-CoA + H2O <=> 3-Hydroxy-5-methylhex-4-enoyl-CoA (R08093, EC 4.2.1.17). Catalysed by enoyl-CoA hydratase: M1K48_05315.
  5-Methyl-3-oxo-4-hexenoyl-CoA <=> 3-Methylcrotonyl-CoA. 5-Methyl-3-oxo-4-hexenoyl-CoA + CoA <=> 3-Methylcrotonyl-CoA + Acetyl-CoA (R08095, EC 2.3.1.16). Catalysed by acetyl-CoA acyltransferase: M1K48_02160, M1K48_05185.
  4-Hydroxyphenylglyoxylate <=> 4-Hydroxybenzaldehyde. 4-Hydroxyphenylglyoxylate <=> 4-Hydroxybenzaldehyde + CO2 (R02672, EC 4.1.1.7). Catalysed by benzoylformate decarboxylase: mdlC (M1K48_01250).
  O-Phospho-L-serine <=> 3-Phosphonooxypyruvate. O-Phospho-L-serine + 2-Oxoglutarate <=> 3-Phosphonooxypyruvate + L-Glutamate (R04173, EC 2.6.1.52). Catalysed by phosphoserine aminotransferase: M1K48_12395.
  2,3,4,5-Tetrahydrodipicolinate <=> (2S,4S)-4-Hydroxy-2,3,4,5-tetrahydrodipicolinate. 2,3,4,5-Tetrahydrodipicolinate + NAD+ + H2O <=> (2S,4S)-4-Hydroxy-2,3,4,5-tetrahydrodipicolinate + NADH + H+ (R04198, EC 1.17.1.8). Catalysed by 4-hydroxy-tetrahydrodipicolinate reductase: dapB (M1K48_06040).
  2,3,4,5-Tetrahydrodipicolinate <=> (2S,4S)-4-Hydroxy-2,3,4,5-tetrahydrodipicolinate. 2,3,4,5-Tetrahydrodipicolinate + NADP+ + H2O <=> (2S,4S)-4-Hydroxy-2,3,4,5-tetrahydrodipicolinate + NADPH + H+ (R04199, EC 1.17.1.8). Catalysed by 4-hydroxy-tetrahydrodipicolinate reductase: dapB.
  2-Hydroxy-2-hydropyrone-4,6-dicarboxylate <=> 2-Pyrone-4,6-dicarboxylate. 2-Hydroxy-2-hydropyrone-4,6-dicarboxylate + NAD+ <=> 2-Pyrone-4,6-dicarboxylate + NADH + H+ (R04278, EC 1.1.1.312). Catalysed by 2-hydroxy-4-carboxymuconate semialdehyde hemiacetal dehydrogenase: M1K48_07910.
  2-Pyrone-4,6-dicarboxylate <=> (1E)-4-Oxobut-1-ene-1,2,4-tricarboxylate. 2-Pyrone-4,6-dicarboxylate + H2O <=> (1E)-4-Oxobut-1-ene-1,2,4-tricarboxylate (R04277, EC 3.1.1.57). Catalysed by 2-pyrone-4,6-dicarboxylate lactonase: M1K48_07870.
  2-Hydroxy-2-hydropyrone-4,6-dicarboxylate <=> 2-Pyrone-4,6-dicarboxylate. 2-Hydroxy-2-hydropyrone-4,6-dicarboxylate + NADP+ <=> 2-Pyrone-4,6-dicarboxylate + NADPH + H+ (R04279, EC 1.1.1.312). Catalysed by 2-hydroxy-4-carboxymuconate semialdehyde hemiacetal dehydrogenase: M1K48_07910.
  2,3,4,5-Tetrahydrodipicolinate <=> N-Succinyl-2-L-amino-6-oxoheptanedioate. Succinyl-CoA + 2,3,4,5-Tetrahydrodipicolinate + H2O <=> CoA + N-Succinyl-2-L-amino-6-oxoheptanedioate (R04365, EC 2.3.1.117). Catalysed by 2,3,4,5-tetrahydropyridine-2,6-dicarboxylate N-succinyltransferase: dapD (M1K48_11480).
  N-Succinyl-LL-2,6-diaminoheptanedioate <=> N-Succinyl-2-L-amino-6-oxoheptanedioate. N-Succinyl-LL-2,6-diaminoheptanedioate + 2-Oxoglutarate <=> N-Succinyl-2-L-amino-6-oxoheptanedioate + L-Glutamate (R04475, EC 2.6.1.17). Catalysed by acetylornithine/N-succinyldiaminopimelate aminotransferase: M1K48_06570.
  4-Carboxy-4-hydroxy-2-oxoadipate <=> (1E,3E)-4-Hydroxybuta-1,3-diene-1,2,4-tricarboxylate. 4-Carboxy-4-hydroxy-2-oxoadipate <=> (1E)-4-Oxobut-1-ene-1,2,4-tricarboxylate + H2O (R04478, EC 4.2.1.83). Catalysed by 4-oxalmesaconate hydratase: M1K48_07895.
  (1E,3E)-4-Hydroxybuta-1,3-diene-1,2,4-tricarboxylate <=> (1E)-4-Oxobut-1-ene-1,2,4-tricarboxylate. (1E)-4-Oxobut-1-ene-1,2,4-tricarboxylate <=> (1E,3E)-4-Hydroxybuta-1,3-diene-1,2,4-tricarboxylate (R07839, EC 5.3.2.8). Catalysed by 4-oxalomesaconate tautomerase: M1K48_07875.
  trans-3-Chloro-2-propene-1-ol <=> trans-3-Chloroallyl aldehyde. trans-3-Chloro-2-propene-1-ol + NAD+ <=> trans-3-Chloroallyl aldehyde + NADH + H+ (R05233, EC 1.1.1.1). Catalysed by S-(hydroxymethyl)glutathione dehydrogenase / alcohol dehydrogenase: M1K48_08415.
  cis-3-Chloro-2-propene-1-ol <=> cis-3-Chloroallyl aldehyde. cis-3-Chloro-2-propene-1-ol + NAD+ <=> cis-3-Chloroallyl aldehyde + NADH + H+ (R05234, EC 1.1.1.1). Catalysed by S-(hydroxymethyl)glutathione dehydrogenase / alcohol dehydrogenase: M1K48_08415.
  Benzoylacetyl-CoA <=> Benzoyl-CoA. Benzoylacetyl-CoA + CoA <=> Benzoyl-CoA + Acetyl-CoA (R05506, EC 2.3.1.16). Catalysed by acetyl-CoA acyltransferase: M1K48_02160, M1K48_05185.
  1-Hydroxymethylnaphthalene <=> 1-Naphthaldehyde. 1-Hydroxymethylnaphthalene + NAD+ <=> 1-Naphthaldehyde + NADH + H+ (R06917, EC 1.1.1.1). Catalysed by S-(hydroxymethyl)glutathione dehydrogenase / alcohol dehydrogenase: M1K48_08415.
  (2-Naphthyl)methanol <=> 2-Naphthaldehyde. (2-Naphthyl)methanol + NAD+ <=> 2-Naphthaldehyde + NADH + H+ (R06927, EC 1.1.1.1). Catalysed by S-(hydroxymethyl)glutathione dehydrogenase / alcohol dehydrogenase: M1K48_08415.
  2-Phenylacetamide <=> Phenylacetic acid. 2-Phenylacetamide + H2O <=> Phenylacetic acid + Ammonia (R02540, EC 3.5.1.4). Catalysed by amidase: M1K48_09555.
  alpha-Oxo-benzeneacetic acid <=> Benzaldehyde. alpha-Oxo-benzeneacetic acid <=> Benzaldehyde + CO2 (R01764, EC 4.1.1.7). Catalysed by benzoylformate decarboxylase: mdlC.
  Thiobenzamide <=> Thiobenzamide S-oxide. Thiobenzamide + Oxygen + NADPH + H+ <=> Thiobenzamide S-oxide + NADP+ + H2O (R07836, EC 1.14.13.-). Catalysed by monooxygenase: M1K48_05170.
  Thiobenzamide S-oxide <=> Thiobenzamide S,S-dioxide. Thiobenzamide S-oxide + NADPH + H+ + Oxygen <=> Thiobenzamide S,S-dioxide + NADP+ + H2O (R07837, EC 1.14.13.-). Catalysed by monooxygenase: M1K48_05170.
  Benzamide <=> Benzoate. Benzamide + H2O <=> Benzoate + Ammonia (R05590, EC 3.5.1.4). Catalysed by amidase: M1K48_09555.
  Trinitrotoluene <=> 4-Hydroxylamino-2,6-dinitrotoluene. Trinitrotoluene + 2 NADPH + 2 H+ <=> 4-Hydroxylamino-2,6-dinitrotoluene + 2 NADP+ + H2O (R08014, EC 1.-.-.-). Catalysed by N-ethylmaleimide reductase: M1K48_09845.
  Trinitrotoluene <=> 4-Hydroxylamino-2,6-dinitrotoluene. Trinitrotoluene + 2 NADH + 2 H+ <=> 4-Hydroxylamino-2,6-dinitrotoluene + 2 NAD+ + H2O (R08017, EC 1.-.-.-). Catalysed by N-ethylmaleimide reductase: M1K48_09845.
  Trinitrotoluene <=> 2-Hydroxylamino-4,6-dinitrotoluene. Trinitrotoluene + 2 NADH + 2 H+ <=> 2-Hydroxylamino-4,6-dinitrotoluene + 2 NAD+ + H2O (R08042, EC 1.-.-.-). Catalysed by N-ethylmaleimide reductase: M1K48_09845.
  Syringic acid <=> 3-O-Methylgallate. Syringic acid + Tetrahydrofolate <=> 3-O-Methylgallate + 5-Methyltetrahydrofolate (R09270, EC 2.1.1.-). Catalysed by syringate O-demethylase: M1K48_01265.
  3-O-Methylgallate <=> 2-Pyrone-4,6-dicarboxylate. 3-O-Methylgallate + Oxygen <=> 2-Pyrone-4,6-dicarboxylate + Methanol (R04280, EC 1.13.11.8). Catalysed by protocatechuate 4,5-dioxygenase, alpha chain: ligA; protocatechuate 4,5-dioxygenase, beta chain: M1K48_07905.
  3-O-Methylgallate <=> Gallate. 3-O-Methylgallate + Tetrahydrofolate <=> Gallate + 5-Methyltetrahydrofolate (R09271, EC 2.1.1.341). Catalysed by vanillate/3-O-methylgallate O-demethylase: M1K48_07695.
  Gallate <=> (1E)-4-Oxobut-1-ene-1,2,4-tricarboxylate. Gallate + Oxygen <=> (1E)-4-Oxobut-1-ene-1,2,4-tricarboxylate (R09565, EC 1.13.11.8). Catalysed by protocatechuate 4,5-dioxygenase, alpha chain: ligA; protocatechuate 4,5-dioxygenase, beta chain: M1K48_07905.
  3-O-Methylgallate <=> 4-Carboxy-2-hydroxy-6-methoxy-6-oxohexa-2,4-dienoate. 3-O-Methylgallate + Oxygen <=> 4-Carboxy-2-hydroxy-6-methoxy-6-oxohexa-2,4-dienoate (R09272, EC 1.13.11.8). Catalysed by protocatechuate 4,5-dioxygenase, alpha chain: ligA; protocatechuate 4,5-dioxygenase, beta chain: M1K48_07905.
  Methanesulfonic acid <=> Sulfite. Methanesulfonic acid + Reduced FMN + Oxygen <=> FMN + Sulfite + H2O + Formaldehyde (R10206, EC 1.14.14.34, 1.14.14.5). Catalysed by FMN reductase: M1K48_11945.
  3,24-Dioxocholest-4-en-26-oyl-CoA <=> 3-Oxochol-4-en-24-oyl-CoA. 3,24-Dioxocholest-4-en-26-oyl-CoA + CoA <=> 3-Oxochol-4-en-24-oyl-CoA + Propanoyl-CoA (R13467, EC 2.3.1.16). Catalysed by acetyl-CoA acyltransferase: M1K48_02160, M1K48_05185.
  3,22-Dioxochol-4-en-24-oyl-CoA <=> 3-Oxopregnene-20-carboxyl-CoA. 3,22-Dioxochol-4-en-24-oyl-CoA + CoA <=> 3-Oxopregnene-20-carboxyl-CoA + Acetyl-CoA (R13471, EC 2.3.1.16). Catalysed by acetyl-CoA acyltransferase: M1K48_02160, M1K48_05185.
  3-[(3aS,4S,5R,7aS)-5-Hydroxy-7a-methyl-1-oxooctahydro-1H-inden-4-yl]-3-oxopropanoyl-CoA <=> (3aS,4S,5R,7aS)-5-Hydroxy-7a-methyl-1-oxooctahydro-1H-indene-4-carboxyl-CoA + Acetyl-CoA. 3-[(3aS,4S,5R,7aS)-5-Hydroxy-7a-methyl-1-oxooctahydro-1H-inden-4-yl]-3-oxopropanoyl-CoA + CoA <=> (3aS,4S,5R,7aS)-5-Hydroxy-7a-methyl-1-oxooctahydro-1H-indene-4-carboxyl-CoA + Acetyl-CoA (R13479, EC 2.3.1.16). Catalysed by acetyl-CoA acyltransferase: M1K48_02160, M1K48_05185.
  9-Carboxy-6-methyl-3,7-dioxononanoyl-CoA <=> 7-Carboxy-4-methyl-5-oxoheptanoyl-CoA. 9-Carboxy-6-methyl-3,7-dioxononanoyl-CoA + CoA <=> 7-Carboxy-4-methyl-5-oxoheptanoyl-CoA + Acetyl-CoA (R13483, EC 2.3.1.16). Catalysed by acetyl-CoA acyltransferase: M1K48_02160, M1K48_05185.

Other genes on the map:
  M1K48_02930: CoA transferase [K01796; EC 5.1.99.4]
  M1K48_02605: 2Fe-2S iron-sulfur cluster-binding protein [K04755]
  M1K48_05190: 2Fe-2S iron-sulfur cluster-binding protein [K04755]
  M1K48_12945: LLM class flavin-dependent oxidoreductase [K17228; EC 1.14.14.35]
  M1K48_07780: p-hydroxycinnamoyl CoA hydratase/lyase [K18383; EC 4.1.2.61]

Modules complete in this genome:
  Pentose phosphate pathway, non-oxidative phase, fructose-6P => ribose-5P (M00007)
